Cysteine and methionine metabolism in Mycobacterium sp. (strain KMS)
Subsystem of Path2Models BMID000000141926, a genome-scale metabolic model of Mycobacterium sp. (strain KMS). It holds 37 reactions and 44 genes.
The model assigns no subsystems; reactions are grouped by the KEGG pathway of their KEGG reaction, so a group may be only a fragment of its pathway. Arrows are two-way because the pipeline did not curate directions.

reaction | equation | compartment | EC | gene rule | PMID
L-serine hydro-lyase (adding homocysteine; L-cystathionine-forming) | H2O + L-cystathionine dizwitterion ⇌ homocysteine zwitterion + L-serine | intracellular | 4.2.1.22 | Mkms_4224 or MetaCyc_GH4X_4263_MONOMER | -
O4-succinyl-L-homoserine:hydrogen sulfide S-(3-amino-3-carboxypropyl)transferase | O-succinyl-L-homoserinate(1-) + hydrogen sulfide ⇌ homocysteine zwitterion + succinate(2-) | intracellular | 2.5.1.-, 2.5.1.48, 4.2.99.9 | Mkms_0538 or Mkms_4221 | -
5-Methyltetrahydrofolate:L-homocysteine S-methyltransferase | L-methionine zwitterion + (6S)-5,6,7,8-tetrahydrofolate ⇌ homocysteine zwitterion + 5-methyltetrahydrofolate(2-) | intracellular | 2.1.1.13, 2.1.1.14 | Mkms_3211 or MetaCyc_GH4X_3234_MONOMER | -
S-Adenosyl-L-homocysteine hydrolase | S-adenosyl-L-homocysteine + H2O ⇌ homocysteine zwitterion + adenosine | intracellular | 3.3.1.1 | Mkms_1354 or MetaCyc_GH4X_1362_MONOMER | -
O-acetyl-L-homoserine acetate-lyase (L-homocysteine forming) | H(+) + thioredoxin + trioxidosulfanidosulfate(1-) + O-acetyl-L-homoserine zwitterion ⇌ homocysteine zwitterion + thioredoxin disulfide + acetate + HSO(3)(-) | intracellular | 2.5.1.49 | Mkms_4221 or Mkms_1225 | -
O3-acetyl-L-serine:hydrogen-sulfide 2-amino-2-carboxyethyltransferase | acetate + L-cysteine zwitterion ⇌ O-acetyl-L-serine zwitterion + hydrogen sulfide | intracellular | 2.5.1.47, 2.5.1.49, 2.5.1.65, 4.2.99.8 | Mkms_3922 or Mkms_4263 or Mkms_4913 or MetaCyc_GH4X_3957_MONOMER | -
O3-Acetyl-L-serine acetate-lyase (adding hydrogen sulfide) | H(+) + S-sulfo-L-cysteine + acetate ⇌ trioxidosulfanidosulfate(1-) + O-acetyl-L-serine zwitterion | intracellular | 2.5.1.47, 2.5.1.48 | Mkms_3922 or MetaCyc_GH4X_3957_MONOMER | -
acetyl-CoA:L-serine O-acetyltransferase | CoA + O-acetyl-L-serine zwitterion ⇌ acetyl-CoA(4-) + L-serine | intracellular | 2.3.1.30 | - | -
Acetyl-CoA:L-homoserine O-acetyltransferase | CoA + O-acetyl-L-homoserine zwitterion ⇌ acetyl-CoA(4-) + L-homoserine zwitterion | intracellular | 2.3.1.31 | Mkms_0045 or Mkms_1224 or MetaCyc_GH4X_5491_MONOMER or MetaCyc_GH4X_1232_MONOMER | -
L-Homoserine:NAD+ oxidoreductase | H(+) + NADH(2-) + L-aspartate 4-semialdehyde ⇌ L-homoserine zwitterion + NAD(+) | intracellular | 1.1.1.3 | Mkms_3970 | -
L-homoserine:NADP+ oxidoreductase | H(+) + L-aspartate 4-semialdehyde + NADPH ⇌ L-homoserine zwitterion + NADP(+) | intracellular | 1.1.1.3 | Mkms_3970 or MetaCyc_GH4X_4008_MONOMER | -
L-Aspartate-4-semialdehyde:NADP+ oxidoreductase (phosphorylating) | H(+) + 4-phosphonato-L-aspartic acid(2-) + NADPH ⇌ L-aspartate 4-semialdehyde + NADP(+) + phosphate | intracellular | 1.2.1.11 | Mkms_4977 or MetaCyc_GH4X_5027_MONOMER | -
3-Mercaptolactate:NAD+ oxidoreductase | H(+) + NADH(2-) + 3-mercaptopyruvate ⇌ NAD(+) + 3-Mercaptolactate | intracellular | 1.1.1.27 | Mkms_0391 | -
3-Mercaptopyruvate:cyanide sulfurtransferase | pyruvate + trioxidosulfanidosulfate(1-) ⇌ 3-mercaptopyruvate + HSO(3)(-) | intracellular | 2.8.1.2 | Mkms_1308 or Mkms_2568 or Mkms_4616 or Mkms_4806 | -
L-Cysteine hydrogen-sulfide-lyase (deaminating; pyruvate-forming) | H2O + L-cysteine zwitterion ⇌ H(+) + NH4(+) + pyruvate + hydrogen sulfide | intracellular | 4.1.99.1, 4.4.1.1, 4.4.1.8 | Mkms_1974 or MetaCyc_GH4X_1987_MONOMER or MetaCyc_GH4X_4260_MONOMER | -
O-acetyl-L-homoserine:hydrogen sulfide S-(3-amino-3-carboxypropyl)transferase | O-acetyl-L-homoserine zwitterion + hydrogen sulfide ⇌ homocysteine zwitterion + acetate | intracellular | 2.5.1.49, 4.2.99.10, 4.2.99.8 | Mkms_1225 or Mkms_4221 or MetaCyc_GH4X_1233_MONOMER | -
O-Acetyl-L-homoserine succinate-lyase (adding cysteine) | H(+) + acetate + L-cystathionine dizwitterion ⇌ L-cysteine zwitterion + O-acetyl-L-homoserine zwitterion | intracellular | 2.5.1.48, 2.5.1.49, 4.2.99.9 | Mkms_4221 | -
L-cystathionine cysteine-lyase (deaminating; 2-oxobutanoate-forming) | H2O + L-cystathionine dizwitterion ⇌ NH4(+) + 2-oxobutanoate + L-cysteine zwitterion | intracellular | 4.4.1.1 | Mkms_1974 or MetaCyc_GH4X_1987_MONOMER or MetaCyc_GH4X_4260_MONOMER | -
O-Succinyl-L-homoserine succinate-lyase (deaminating; 2-oxobutanoate-forming) | H(+) + H2O + O-succinyl-L-homoserinate(1-) ⇌ 2 H(+) + NH4(+) + 2-oxobutanoate + succinate(2-) | intracellular | 2.5.1.48, 4.2.99.9 | Mkms_4221 or MetaCyc_GH4X_542_MONOMER | -
L-Cystine L-Cysteine-lyase (deaminating) | H2O + L-cystine zwitterion ⇌ NH4(+) + pyruvate + 3-disulfanyl-L-alanine zwitterion | intracellular | 4.4.1.1, 4.4.1.8 | Mkms_1974 | -
L-cystathionine L-homocysteine-lyase (deaminating; pyruvate-forming) | H2O + L-cystathionine dizwitterion ⇌ homocysteine zwitterion + NH4(+) + pyruvate | intracellular | 4.4.1.8 | MetaCyc_GH4X_542_MONOMER | -
S-Adenosyl-L-methionine:L-homocysteine S-methyltransferase | H(+) + S-adenosyl-L-homocysteine + L-methionine zwitterion ⇌ homocysteine zwitterion + S-adenosyl-L-methionine | intracellular | 2.1.1.-, 2.1.1.10 | Mkms_3211 | -
ATP:L-methionine S-adenosyltransferase | H2O + ATP + L-methionine zwitterion ⇌ diphosphate(3-) + S-adenosyl-L-methionine + phosphate | intracellular | 2.5.1.6 | Mkms_2420 or MetaCyc_GH4X_2437_MONOMER | -
S-Adenosyl-L-methionine:DNA (cytosine-5-)-methyltransferase | H(+) + a DNA 5-methylcytosine + S-adenosyl-L-homocysteine ⇌ DNA-Cytosines + S-adenosyl-L-methionine | intracellular | 2.1.1.37 | Mkms_0833 or MetaCyc_GH4X_838_MONOMER | -
S-adenosyl-L-methionine carboxy-lyase [(5-deoxy-5-adenosyl)(3-aminopropyl)methylsulfonium-forming] | H(+) + S-adenosyl-L-methionine ⇌ CO(2) + S-adenosylmethioninaminium | intracellular | 4.1.1.50 | - | -
S-adenosylmethioninamine:putrescine 3-aminopropyltransferase | H(+) + spermidine(3+) + 5'-S-methyl-5'-thioadenosine ⇌ putrescine + S-adenosylmethioninaminium | intracellular | 2.5.1.16 | Mkms_1928 or MetaCyc_GH4X_1939_MONOMER | -
S-adenosylmethioninamine:spermidine 3-aminopropyltransferase | H(+) + 5'-S-methyl-5'-thioadenosine + spermine(4+) ⇌ spermidine(3+) + S-adenosylmethioninaminium | intracellular | 2.5.1.16, 2.5.1.22 | Mkms_1928 | -
Trimethylaminoacetate:L-homosysteine S-methyltransferase | homocysteine zwitterion + betaine ⇌ N,N-dimethylglycine zwitterion + L-methionine zwitterion | intracellular | 2.1.1.5 | Mkms_3211 | -
5-Methyltetrahydropteroyltri-L-glutamate:L-homocysteine S-methyltransferase | homocysteine zwitterion + 5-methyltetrahydropteroyltri-L-glutamate(4-) ⇌ tetrahydropteroyltri-L-glutamate(4-) + L-methionine zwitterion | intracellular | 2.1.1.14 | Mkms_3211 or MetaCyc_GH4X_1935_MONOMER | -
S-(5-deoxy-D-ribos-5-yl)-L-homocysteine homocysteine-lyase [(4S)-4,5-dihydroxypentan-2,3-dione-forming] | homocysteine zwitterion + (S)-4,5-dihydroxypentane-2,3-dione ⇌ S-(5-deoxy-D-ribos-5-yl)-L-homocysteine zwitterion | intracellular | 4.4.1.21 | - | -
S-Adenosyl-L-homocysteine homocysteinylribohydrolase | adenine + S-(5-deoxy-D-ribos-5-yl)-L-homocysteine zwitterion ⇌ S-adenosyl-L-homocysteine + H2O | intracellular | 3.2.2.9 | - | -
O-Succinyl-L-homoserine succinate-lyase (adding cysteine) | H(+) + succinate(2-) + L-cystathionine dizwitterion ⇌ L-cysteine zwitterion + O-succinyl-L-homoserinate(1-) | intracellular | 2.5.1.48, 4.2.99.9 | Mkms_4221 or MetaCyc_GH4X_542_MONOMER | -
L-Cysteine:oxygen oxidoreductase | H(+) + 3-sulfino-L-alanine ⇌ dioxygen + L-cysteine zwitterion | intracellular | 1.13.11.20 | MetaCyc_GH4X_4273_MONOMER | -
ATP:L-aspartate 4-phosphotransferase | ATP + L-aspartate(1-) ⇌ 4-phosphonato-L-aspartic acid(2-) + ADP | intracellular | 2.7.2.4 | Mkms_4978 or MetaCyc_GH4X_5028_MONOMER | -
S-methyl-5'-thioadenosine:phosphate S-methyl-5-thio-alpha-D-ribosyl-transferase | adenine + S-methyl-5-thio-alpha-D-ribose 1-phosphate(2-) ⇌ 5'-S-methyl-5'-thioadenosine + phosphate | intracellular | 2.4.2.28 | Mkms_0717 or MetaCyc_GH4X_721_MONOMER | -
L-cysteate:2-oxoglutarate aminotransferase | 2-oxoglutarate + L-cysteate(1-) ⇌ 3-sulfonatopyruvate(2-) + L-glutamate | intracellular | 2.6.1.1 | MetaCyc_GH4X_4832_MONOMER | -
5-Methylthio-5-deoxy-D-ribose-1-phosphate ketol-isomerase | S-methyl-5-thio-alpha-D-ribose 1-phosphate(2-) ⇌ S-methyl-5-thio-D-ribulose 1-phosphate(2-) | intracellular | 5.3.1.23 | - | -